A KEGG organism pathway
Organism: Halobacteroides halobius (Prokaryotes > Bacteria > Clostridia > Halobacteroides)
Genes are placed on KEGG's reference pathway by orthology. The organism may not use every step.
Only part of this genome's gene assignments is listed here.

Reaction sequence 1:
(1) Acetyl-[acyl-carrier protein] + Malonyl-[acyl-carrier protein] => Acetoacetyl-[acp]. Acetyl-[acyl-carrier protein] + Malonyl-[acyl-carrier protein] <=> Acetoacetyl-[acp] + CO2 + Acyl-carrier protein (R04355, EC 2.3.1.179). Catalysed by 3-oxoacyl-[acyl-carrier-protein] synthase II: Halha_1415.
(2) Acetoacetyl-[acp] => (3R)-3-Hydroxybutanoyl-[acyl-carrier protein]. (3R)-3-Hydroxybutanoyl-[acyl-carrier protein] + NADP+ <=> Acetoacetyl-[acp] + NADPH + H+ (R04533, EC 1.1.1.100). Catalysed by 3-oxoacyl-[acyl-carrier protein] reductase: Halha_1418, Halha_1553.
(3) (3R)-3-Hydroxybutanoyl-[acyl-carrier protein] => But-2-enoyl-[acyl-carrier protein]. (3R)-3-Hydroxybutanoyl-[acyl-carrier protein] <=> But-2-enoyl-[acyl-carrier protein] + H2O (R04428, EC 4.2.1.59). Catalysed by 3-hydroxyacyl-[acyl-carrier-protein] dehydratase: Halha_2426.
(4) But-2-enoyl-[acyl-carrier protein] => Butyryl-[acp]. Butyryl-[acp] + NAD+ <=> But-2-enoyl-[acyl-carrier protein] + NADH + H+ (R04429, EC 1.3.1.9). Catalysed by enoyl-[acyl-carrier protein] reductase II: Halha_1420.
(5) Butyryl-[acp] + Malonyl-[acyl-carrier protein] => 3-Oxohexanoyl-[acp]. Butyryl-[acp] + Malonyl-[acyl-carrier protein] <=> 3-Oxohexanoyl-[acp] + CO2 + Acyl-carrier protein (R04952, EC 2.3.1.179). Catalysed by 3-oxoacyl-[acyl-carrier-protein] synthase II: Halha_1415.
(6) 3-Oxohexanoyl-[acp] => (3R)-3-Hydroxyhexanoyl-[acyl-carrier protein]. (3R)-3-Hydroxyhexanoyl-[acyl-carrier protein] + NADP+ <=> 3-Oxohexanoyl-[acp] + NADPH + H+ (R04953, EC 1.1.1.100). Catalysed by 3-oxoacyl-[acyl-carrier protein] reductase: Halha_1418, Halha_1553.
(7) (3R)-3-Hydroxyhexanoyl-[acyl-carrier protein] => trans-Hex-2-enoyl-[acp]. (3R)-3-Hydroxyhexanoyl-[acyl-carrier protein] <=> trans-Hex-2-enoyl-[acp] + H2O (R04954, EC 4.2.1.59). Catalysed by 3-hydroxyacyl-[acyl-carrier-protein] dehydratase: Halha_2426.
(8) trans-Hex-2-enoyl-[acp] => Hexanoyl-[acp]. Hexanoyl-[acp] + NAD+ <=> trans-Hex-2-enoyl-[acp] + NADH + H+ (R04955, EC 1.3.1.9). Catalysed by enoyl-[acyl-carrier protein] reductase II: Halha_1420.
(9) Hexanoyl-[acp] + Malonyl-[acyl-carrier protein] => 3-Oxooctanoyl-[acp]. Hexanoyl-[acp] + Malonyl-[acyl-carrier protein] <=> 3-Oxooctanoyl-[acp] + CO2 + Acyl-carrier protein (R04957, EC 2.3.1.179). Catalysed by 3-oxoacyl-[acyl-carrier-protein] synthase II: Halha_1415.
(10) 3-Oxooctanoyl-[acp] => (3R)-3-Hydroxyoctanoyl-[acyl-carrier protein]. (3R)-3-Hydroxyoctanoyl-[acyl-carrier protein] + NADP+ <=> 3-Oxooctanoyl-[acp] + NADPH + H+ (R04536, EC 1.1.1.100). Catalysed by 3-oxoacyl-[acyl-carrier protein] reductase: Halha_1418, Halha_1553.
(11) (3R)-3-Hydroxyoctanoyl-[acyl-carrier protein] => trans-Oct-2-enoyl-[acp]. (3R)-3-Hydroxyoctanoyl-[acyl-carrier protein] <=> trans-Oct-2-enoyl-[acp] + H2O (R04537, EC 4.2.1.59). Catalysed by 3-hydroxyacyl-[acyl-carrier-protein] dehydratase: Halha_2426.
(12) trans-Oct-2-enoyl-[acp] => Octanoyl-[acp]. Octanoyl-[acp] + NAD+ <=> trans-Oct-2-enoyl-[acp] + NADH + H+ (R04958, EC 1.3.1.9). Catalysed by enoyl-[acyl-carrier protein] reductase II: Halha_1420.
(13) Octanoyl-[acp] + Malonyl-[acyl-carrier protein] => 3-Oxodecanoyl-[acp]. Octanoyl-[acp] + Malonyl-[acyl-carrier protein] <=> 3-Oxodecanoyl-[acp] + CO2 + Acyl-carrier protein (R04960, EC 2.3.1.179). Catalysed by 3-oxoacyl-[acyl-carrier-protein] synthase II: Halha_1415.
(14) 3-Oxodecanoyl-[acp] => (3R)-3-Hydroxydecanoyl-[acyl-carrier protein]. (3R)-3-Hydroxydecanoyl-[acyl-carrier protein] + NADP+ <=> 3-Oxodecanoyl-[acp] + NADPH (R04534, EC 1.1.1.100). Catalysed by 3-oxoacyl-[acyl-carrier protein] reductase: Halha_1418, Halha_1553.
(15) (3R)-3-Hydroxydecanoyl-[acyl-carrier protein] => trans-Dec-2-enoyl-[acp]. (3R)-3-Hydroxydecanoyl-[acyl-carrier protein] <=> trans-Dec-2-enoyl-[acp] + H2O (R04535, EC 4.2.1.59). Catalysed by 3-hydroxyacyl-[acyl-carrier-protein] dehydratase: Halha_2426.
(16) trans-Dec-2-enoyl-[acp] => Decanoyl-[acp]. Decanoyl-[acp] + NAD+ <=> trans-Dec-2-enoyl-[acp] + NADH + H+ (R04961, EC 1.3.1.9). Catalysed by enoyl-[acyl-carrier protein] reductase II: Halha_1420.
(17) Decanoyl-[acp] + Malonyl-[acyl-carrier protein] => 3-Oxododecanoyl-[acp]. Decanoyl-[acp] + Malonyl-[acyl-carrier protein] <=> 3-Oxododecanoyl-[acp] + CO2 + Acyl-carrier protein (R04963, EC 2.3.1.179). Catalysed by 3-oxoacyl-[acyl-carrier-protein] synthase II: Halha_1415.
(18) 3-Oxododecanoyl-[acp] => (3R)-3-Hydroxydodecanoyl-[acyl-carrier protein]. (3R)-3-Hydroxydodecanoyl-[acyl-carrier protein] + NADP+ <=> 3-Oxododecanoyl-[acp] + NADPH + H+ (R04964, EC 1.1.1.100). Catalysed by 3-oxoacyl-[acyl-carrier protein] reductase: Halha_1418, Halha_1553.
(19) (3R)-3-Hydroxydodecanoyl-[acyl-carrier protein] => trans-Dodec-2-enoyl-[acp]. (3R)-3-Hydroxydodecanoyl-[acyl-carrier protein] <=> trans-Dodec-2-enoyl-[acp] + H2O (R04965, EC 4.2.1.59). Catalysed by 3-hydroxyacyl-[acyl-carrier-protein] dehydratase: Halha_2426.
(20) trans-Dodec-2-enoyl-[acp] => Dodecanoyl-[acyl-carrier protein]. Dodecanoyl-[acyl-carrier protein] + NAD+ <=> trans-Dodec-2-enoyl-[acp] + NADH + H+ (R04724, EC 1.3.1.9). Catalysed by enoyl-[acyl-carrier protein] reductase II: Halha_1420.
(21) Dodecanoyl-[acyl-carrier protein] + Malonyl-[acyl-carrier protein] => 3-Oxotetradecanoyl-[acp]. Dodecanoyl-[acyl-carrier protein] + Malonyl-[acyl-carrier protein] <=> 3-Oxotetradecanoyl-[acp] + CO2 + Acyl-carrier protein (R04726, EC 2.3.1.179). Catalysed by 3-oxoacyl-[acyl-carrier-protein] synthase II: Halha_1415.
(22) 3-Oxotetradecanoyl-[acp] => (3R)-3-Hydroxytetradecanoyl-[acyl-carrier protein]. (3R)-3-Hydroxytetradecanoyl-[acyl-carrier protein] + NADP+ <=> 3-Oxotetradecanoyl-[acp] + NADPH + H+ (R04566, EC 1.1.1.100). Catalysed by 3-oxoacyl-[acyl-carrier protein] reductase: Halha_1418, Halha_1553.
(23) (3R)-3-Hydroxytetradecanoyl-[acyl-carrier protein] => trans-Tetradec-2-enoyl-[acp]. (3R)-3-Hydroxytetradecanoyl-[acyl-carrier protein] <=> trans-Tetradec-2-enoyl-[acp] + H2O (R04568, EC 4.2.1.59). Catalysed by 3-hydroxyacyl-[acyl-carrier-protein] dehydratase: Halha_2426.
(24) trans-Tetradec-2-enoyl-[acp] => Tetradecanoyl-[acp]. Tetradecanoyl-[acp] + NAD+ <=> trans-Tetradec-2-enoyl-[acp] + NADH + H+ (R04966, EC 1.3.1.9). Catalysed by enoyl-[acyl-carrier protein] reductase II: Halha_1420.
(25) Tetradecanoyl-[acp] + Malonyl-[acyl-carrier protein] => 3-Oxohexadecanoyl-[acp]. Tetradecanoyl-[acp] + Malonyl-[acyl-carrier protein] <=> 3-Oxohexadecanoyl-[acp] + CO2 + Acyl-carrier protein (R04968, EC 2.3.1.179). Catalysed by 3-oxoacyl-[acyl-carrier-protein] synthase II: Halha_1415.
(26) 3-Oxohexadecanoyl-[acp] => (3R)-3-Hydroxypalmitoyl-[acyl-carrier protein]. (3R)-3-Hydroxypalmitoyl-[acyl-carrier protein] + NADP+ <=> 3-Oxohexadecanoyl-[acp] + NADPH + H+ (R04543, EC 1.1.1.100). Catalysed by 3-oxoacyl-[acyl-carrier protein] reductase: Halha_1418, Halha_1553.
(27) (3R)-3-Hydroxypalmitoyl-[acyl-carrier protein] => trans-Hexadec-2-enoyl-[acp]. (3R)-3-Hydroxypalmitoyl-[acyl-carrier protein] <=> trans-Hexadec-2-enoyl-[acp] + H2O (R04544, EC 4.2.1.59). Catalysed by 3-hydroxyacyl-[acyl-carrier-protein] dehydratase: Halha_2426.
(28) trans-Hexadec-2-enoyl-[acp] => Hexadecanoyl-[acp]. Hexadecanoyl-[acp] + NAD+ <=> trans-Hexadec-2-enoyl-[acp] + NADH + H+ (R04969, EC 1.3.1.9). Catalysed by enoyl-[acyl-carrier protein] reductase II: Halha_1420.

Reaction sequence 2 (genes listed for only part of it):
(1) Acetyl-CoA => Malonyl-CoA. ATP + Acetyl-CoA + HCO3- <=> ADP + Orthophosphate + Malonyl-CoA (R00742, EC 6.4.1.2). Catalysed by acetyl-CoA carboxylase, biotin carboxylase subunit: Halha_0542; acetyl-CoA carboxylase carboxyl transferase subunit alpha: Halha_0397; acetyl-CoA carboxylase carboxyl transferase subunit beta: Halha_0396.
(2) Malonyl-CoA => Malonyl-[acyl-carrier protein]. Malonyl-CoA + Acyl-carrier protein <=> CoA + Malonyl-[acyl-carrier protein] (R01626, EC 2.3.1.39). Catalysed by [acyl-carrier-protein] S-malonyltransferase: Halha_1419.
(3) From the substrate of step 1: Acetyl-CoA => Acetyl-[acyl-carrier protein]. Reaction R01624.
(4) Acetyl-[acyl-carrier protein] + Malonyl-[acyl-carrier protein] => Acetoacetyl-[acp]. Reaction R04355 (Halha_1415), as in step 1 of reaction sequence 1.
- Alternative to steps 3-4: Acetyl-CoA + Malonyl-[acyl-carrier protein] => Acetoacetyl-[acp]. Acetyl-CoA + Malonyl-[acyl-carrier protein] <=> Acetoacetyl-[acp] + CoA + CO2 (R10707, EC 2.3.1.180). Catalysed by 3-oxoacyl-[acyl-carrier-protein] synthase III: Halha_1421.

Further reactions:
- 3-Oxohexanoyl-CoA <=> Butanoyl-CoA + Acetyl-CoA. Acetyl-CoA + Butanoyl-CoA <=> CoA + 3-Oxohexanoyl-CoA (R01177, EC 2.3.1.9). Catalysed by acetyl-CoA C-acetyltransferase: Halha_0240.
- Acetoacetyl-CoA <=> Acetyl-CoA. 2 Acetyl-CoA <=> CoA + Acetoacetyl-CoA (R00238, EC 2.3.1.9). Catalysed by acetyl-CoA C-acetyltransferase: Halha_0240.
- Hexadecanoic acid => Palmitoyl-CoA. ATP + Hexadecanoic acid + CoA <=> AMP + Palmitoyl-CoA + Diphosphate (R01280, EC 6.2.1.3). Catalysed by long-chain-fatty-acid---CoA ligase: Halha_0239.
- Hexadecanoyl-[acp] => 3-Oxostearoyl-[acp]. Hexadecanoyl-[acp] + Malonyl-[acyl-carrier protein] <=> 3-Oxostearoyl-[acp] + Acyl-carrier protein + CO2 (R07762, EC 2.3.1.179). Catalysed by 3-oxoacyl-[acyl-carrier-protein] synthase II: Halha_1415.
- 3-Oxostearoyl-[acp] => (3R)-3-Hydroxyoctadecanoyl-[acyl-carrier protein]. 3-Oxostearoyl-[acp] + NADPH + H+ <=> (3R)-3-Hydroxyoctadecanoyl-[acyl-carrier protein] + NADP+ (R07763, EC 1.1.1.100). Catalysed by 3-oxoacyl-[acyl-carrier protein] reductase: Halha_1418, Halha_1553.
- (3R)-3-Hydroxyoctadecanoyl-[acyl-carrier protein] => (2E)-Octadecenoyl-[acp]. (3R)-3-Hydroxyoctadecanoyl-[acyl-carrier protein] <=> (2E)-Octadecenoyl-[acp] + H2O (R07764, EC 2.3.1.-, 4.2.1.-). Catalysed by 3-hydroxyacyl-[acyl-carrier-protein] dehydratase: Halha_2426.
- (2E)-Octadecenoyl-[acp] => Octadecanoyl-[acyl-carrier protein]. (2E)-Octadecenoyl-[acp] + NADH + H+ <=> Octadecanoyl-[acyl-carrier protein] + NAD+ (R07765, EC 1.3.1.9). Catalysed by enoyl-[acyl-carrier protein] reductase II: Halha_1420.

The pathway described above: Fatty acid metabolism - Halobacteroides halobius
KEGG pathway hhl01212
Class: Pathway map

Modules complete in this genome:
- beta-Oxidation, acyl-CoA synthesis (M00086)
- Fatty acid biosynthesis, elongation (M00083)
